One subsystem of Core_model_1_0_0_alpha (Subasree514/Flux_Simulations), a genome-scale metabolic model of an organism or community that the file does not name: 4 reactions.

1. FORMATETHFLIG-RXN:Formate--tetrahydrofolate ligase, EC 6.3.4.3
   Formate [plastid] + Tetrahydrofolate [plastid] + ATP [plastid] -> Pi [cytoplasm] + ADP [plastid] + 10-FORMYL-THF [plastid]

2. GLYOHMETRANS-RXN:NIL, EC 2.1.2.1
   L-Serine + Tetrahydrofolate <-> Glycine + H2O + METHYLENE-THF  (cytoplasm)

3. GLYOHMETRANS-RXN:NIL, EC 2.1.2.1
   L-Serine + Tetrahydrofolate <-> METHYLENE-THF + Glycine + H2O  (mitochondrion)

4. GLYOHMETRANS-RXN:NIL, EC 2.1.2.1
   Tetrahydrofolate + L-Serine <-> Glycine + H2O + METHYLENE-THF  (plastid)

Subsystem: folate polyglutamylation